KBase model GCF_000237205.1: genome-scale metabolic model of Simkania negevensis Z

The model has 873 reactions, 844 metabolites and 419 genes. Metabolites by compartment: cytosol 768, extracellular space 76.
The model file names no subsystems; reactions are grouped by the subsystem or pathway that their identifiers have in BiGG, VMH, KEGG or MetaCyc, so a group may be only a fragment of its pathway.

Subsystems (reactions, genes):
- Reactions with no subsystem: 198, 136
- Exchange and demand reactions: 78, 0
- Glycerophospholipid metabolism: 50, 11
- Transport: 43, 36
- Purine metabolism: 35, 18
- Pyrimidine metabolism: 35, 21
- Fatty acid biosynthesis: 29, 12
- Transport, Inner Membrane: 23, 12
- Porphyrin and chlorophyll metabolism: 22, 12
- Lipopolysaccharide biosynthesis: 18, 10
- Phenylalanine, tyrosine and tryptophan biosynthesis: 17, 14
- Glycolysis / Gluconeogenesis: 16, 17
- Ubiquinone and other terpenoid-quinone biosynthesis: 14, 5
- Valine, leucine and isoleucine degradation: 14, 5
- Alanine, aspartate and glutamate metabolism: 13, 7
- Terpenoid backbone biosynthesis: 12, 9
- Arginine and proline metabolism: 12, 4
- Pentose phosphate pathway: 12, 12
- Citrate cycle (TCA cycle): 11, 11
- Glycine, serine and threonine metabolism: 11, 9
- Pantothenate and CoA biosynthesis: 11, 2
- Nicotinate and nicotinamide metabolism: 10, 10
- Lipopolysaccharide Biosynthesis / Recycling: 10, 1
- Riboflavin metabolism: 9, 1
- Oxidative Phosphorylation: 7, 15
- Starch and sucrose metabolism: 7, 5
- Lysine biosynthesis: 7, 3
- Folate biosynthesis: 7, 2
- Streptomycin biosynthesis: 6, 8
- Amino sugar and nucleotide sugar metabolism: 6, 8
- Cysteine and methionine metabolism: 6, 2
- Peptidoglycan biosynthesis: 5, 2
- Inorganic Ion Transport and Metabolism: 5, 5
- Glyoxylate and dicarboxylate metabolism: 5, 3
- Thiamine metabolism: 5, 2
- Cofactor and Prosthetic Group Biosynthesis: 4, 6
- One carbon pool by folate: 4, 1
- Pyruvate metabolism: 4, 5
- Histidine metabolism: 4, 0
- Glutathione metabolism: 3, 5
- Carbon fixation in photosynthetic organisms: 3, 3
- Propanoate metabolism: 3, 2
- D-Glutamine and D-glutamate metabolism: 3, 2
- Valine, leucine and isoleucine biosynthesis: 3, 2
- Biosynthesis of siderophore group nonribosomal peptides: 2, 2
- glycerol-3-phosphate to cytochrome bo oxidase electron transfer: 2, 1
- Vitamin B6 metabolism: 2, 1
- Lipid A-core biosynthesis (E. coli K-12): 2, 2
- Transport, extracellular: 2, 3
- Taurine and hypotaurine metabolism: 2, 2
- Transport, Vacuolar: 2, 3
- Inositol phosphate metabolism: 2, 1
- Lysine degradation: 2, 1
- Citric Acid Cycle: 2, 3
- Fructose and mannose metabolism: 2, 2
- aerobic respiration I (cytochrome c): 2, 6
- long-chain fatty acid activation: 2, 1
- Alternate Carbon Metabolism: 2, 2
- beta-Alanine metabolism: 2, 0
- superpathway of chorismate metabolism: 2, 0
- D-Alanine metabolism: 2, 0
- superpathway of (Kdo)2-lipid A biosynthesis: 1, 1
- glycerol degradation I: 1, 1
- superpathway of phospholipid biosynthesis I (bacteria): 1, 1
- Naphthalene degradation: 1, 1
- Lipoic acid metabolism: 1, 1
- superoxide radicals degradation: 1, 1
- Methane metabolism: 1, 1
- Nitrogen metabolism: 1, 1
- Galactose metabolism: 1, 3
- rubber biosynthesis: 1, 1
- heterolactic fermentation: 1, 1
- Butanoate metabolism: 1, 1
- acetoin degradation: 1, 2
- Glycerolipid metabolism: 1, 1
- Carbon fixation pathways in prokaryotes: 1, 3
- superpathway of cytosolic glycolysis (plants), pyruvate dehydrogenase and TCA cycle: 1, 3
- Channel-type facilitator: 1, 1
- Nucleotide Metabolism: 1, 2
- arsenic detoxification (mammals): 1, 1
- Biotin metabolism: 1, 1
- Transport, Outer Membrane Porin: 1, 3
- Sulfur metabolism: 1, 1
- Benzoate degradation: 1, 2
- pentose phosphate pathway (oxidative branch) I: 1, 1
- Fatty acid activation: 1, 1
- Synthesis and degradation of ketone bodies: 1, 0
- Phenylalanine metabolism: 1, 0
- Fatty acid synthesis: 1, 0
- Valine, leucine, and isoleucine metabolism: 1, 0
- Lipids: 1, 0
- L-glutamate degradation V (via hydroxyglutarate): 1, 0
- Toluene degradation: 1, 0
- superpathway of branched chain amino acid biosynthesis: 1, 0
- C5-Branched dibasic acid metabolism: 1, 0
- L-lysine biosynthesis I: 1, 0
- Fatty Acid Degradation: 1, 0
- L-proline biosynthesis II (from arginine): 1, 0
- Teichoic acid biosynthesis: 1, 0
- Nucleotides and nucleic acids: 1, 0

Biomass reaction GramNegativeBiomass auto biomass: 35.5403 H2O + 40.1102 ATP + 0.00309647 NAD + 0.00309647 NADP + 0.00309647 CoA + 0.00309647 FAD + 0.00309647 Pyridoxal phosphate + 0.00309647 S-Adenosyl-L-methionine + 0.219088 L-Glutamate + 0.00309647 Heme + 0.00309647 Mn2+ + 0.50987 Glycine + 0.00309647 Zn2+ + 0.427934 L-Alanine + 0.135407 GTP + 0.285438 L-Lysine + 0.200831 L-Aspartate + 0.00309647 GSH + 0.00309647 Sulfate + 0.246697 L-Arginine + 0.0841036 CTP + 0.219088 L-Glutamine + 0.179456 L-Serine + 0.00309647 TPP + 0.00309647 Cu2+ + 0.127801 L-Methionine + 0.0908319 UTP + 0.00309647 Ca2+ + 0.0472019 L-Tryptophan + 0.154519 L-Phenylalanine + 0.120677 L-Tyrosine + 0.0761465 L-Cysteine + 0.00309647 Tetrahydrofolate + 0.00309647 Cl- + 0.375389 L-Leucine + 0.0187138 dATP + 0.00309647 Putrescine + 0.0792636 L-Histidine + 0.184355 L-Proline + 0.200831 L-Asparagine + 0.00309647 Co2+ + 0.352233 L-Valine + 0.211073 L-Threonine + 0.00309647 Calomide + 0.00309647 10-Formyltetrahydrofolate + 0.00309647 K+ + 0.00309647 Riboflavin + 0.0133304 dGTP + 0.00309647 Mg + 0.00309647 Spermidine + 0.241799 L-Isoleucine + 0.00309647 5-Methyltetrahydrofolate + 0.0133304 dCTP + 0.0187138 TTP + 0.00309647 Siroheme + 0.0250106 Bactoprenyl diphosphate + 0.00309647 Fe2+ + 0.00309647 fe3 + 0.00309647 ACP + 0.00309647 2-Demethylmenaquinone 8 + 0.0250106 core oligosaccharide lipid A + 0.00309647 Menaquinone 8 + 0.010648 phosphatidylethanolamine dioctadecanoyl + 0.010648 Phosphatidylglycerol dioctadecanoyl + 0.00309647 Ubiquinone-8 + 0.0250106 Peptidoglycan polymer (n subunits) + 0.010648 Diisoheptadecanoylphosphatidylethanolamine + 0.010648 Dianteisoheptadecanoylphosphatidylethanolamine + 0.010648 Diisoheptadecanoylphosphatidylglycerol + 0.010648 Dianteisoheptadecanoylphosphatidylglycerol + 0.010648 Stearoylcardiolipin (B. subtilis) + 0.010648 Isoheptadecanoylcardiolipin (B. subtilis) + 0.010648 Anteisoheptadecanoylcardiolipin (B. subtilis) + Protein biosynthesis + DNA replication + RNA transcription => 40 ADP + 39.9969 Phosphate + 0.484606 PPi + 40 H+ + 0.00309647 Dimethylbenzimidazole + 0.00309647 Cobinamide + Biomass + 0.00309647 apo-ACP + 0.0250106 Peptidoglycan polymer (n-1 subunits)